# Metabolic pathways - Opisthocomus hoazin (hoatzin) (part 7 of 12)
KEGG pathway oha01100
Organism: Opisthocomus hoazin (hoatzin) (Eukaryotes > Animals > Birds > other Neoaves)
The steps and any description are KEGG's general ones. This genome's genes are matched to them by orthology.

Further reactions
Hexadecanoyl-[acp] <=> Hexadecanoic acid. Hexadecanoyl-[acp] + H2O <=> Acyl-carrier protein + Hexadecanoic acid (R01706, EC 2.3.1.85). Catalysed by fatty acid synthase, animal type: FASN.
Hexadecanoic acid <=> Palmitoyl-CoA. Palmitoyl-CoA + H2O <=> CoA + Hexadecanoic acid (R01274, EC 3.1.2.2, 3.1.2.22). Catalysed by palmitoyl-protein thioesterase: PPT1 (104336200); acyl-coenzyme A thioesterase 7: ACOT7 (104333814).
Links Retinyl palmitate and Hexadecanoic acid + Retinol. Retinyl palmitate + H2O <=> Retinol + Hexadecanoic acid (R02368, EC 3.1.1.-). Catalysed by patatin-like phospholipase domain-containing protein 4: PNPLA4 (104337529).
Retinol <=> Retinal. Retinol + NAD+ <=> Retinal + NADH + H+ (R02124, EC 1.1.1.1, 1.1.1.105). Catalysed by S-(hydroxymethyl)glutathione dehydrogenase / alcohol dehydrogenase: ADH5 (104331704); retinol dehydrogenase / 3alpha-hydroxysteroid dehydrogenase: DHRS9; alcohol dehydrogenase 1/7: 104331643, 104331644; all-trans-retinol dehydrogenase (NAD+): 104332300; dehydrogenase/reductase SDR family member 7C: DHRS7C (104330312).
Retinal <=> beta-Carotene. beta-Carotene + Oxygen <=> 2 Retinal (R00032, EC 1.13.11.63). Catalysed by beta-carotene 15,15'-dioxygenase: BCO1 (104339195).
Retinal <=> Retinoate. Retinal + NAD+ + H2O <=> Retinoate + NADH + H+ (R02123, EC 1.2.1.36). Catalysed by retinal dehydrogenase: ALDH1A2 (104330459), ALDH1A1 (104333376), ALDH1A3 (104339286).
Retinoate <=> all-trans-4-Hydroxyretinoic acid. Retinoate + [Reduced NADPH---hemoprotein reductase] + Oxygen <=> all-trans-4-Hydroxyretinoic acid + [Oxidized NADPH---hemoprotein reductase] + H2O (R08392, EC 1.14.14.1, 1.14.14.-). Catalysed by cytochrome P450 family 2 subfamily C: 104329922; cytochrome P450 family 2 subfamily W1: CYP2W1 (104337920), 104337926; cytochrome P450 family 3 subfamily A: 104331210, 104331242; cytochrome P450 family 26 subfamily B: CYP26B1 (104330803).
Retinal <=> Retinoate. Retinal + Oxygen + H2O <=> Retinoate + Hydrogen peroxide (R02125, EC 1.2.3.1). Catalysed by aldehyde oxidase: AOX1 (104332303).
Links Retinyl ester and 11-cis-Retinol. Retinyl ester + H2O <=> 11-cis-Retinol + Fatty acid (R08388, EC 3.1.1.64). Catalysed by retinoid isomerohydrolase / lutein isomerase: RPE65 (104335051).
Retinol <=> Retinal. Retinol + NADP+ <=> Retinal + NADPH + H+ (R08379, EC 1.1.1.300, 1.1.1.-). Catalysed by short-chain dehydrogenase/reductase 3: DHRS3 (104332601); retinol dehydrogenase 8: RDH8 (104335447); retinol dehydrogenase 10: RDH10 (104334873); retinol dehydrogenase 12: RDH12 (104326970).
CoA <=> Acyl-carrier protein. CoA + Apo-[acyl-carrier protein] <=> Adenosine 3',5'-bisphosphate + Acyl-carrier protein (R01625, EC 2.7.8.-). Catalysed by 4'-phosphopantetheinyl transferase: AASDHPPT (104333063).
Pantetheine 4'-phosphate <=> Dephospho-CoA. Dephospho-CoA + H2O <=> Pantetheine 4'-phosphate + AMP (R03036, EC 3.6.1.9). Catalysed by ectonucleotide pyrophosphatase/phosphodiesterase family member 1/3: ENPP3 (104327096), ENPP1 (104327097).
Acetyl-CoA <=> Malonyl-CoA. Malonyl-CoA <=> Acetyl-CoA + CO2 (R00233, EC 4.1.1.9). Catalysed by malonyl-CoA decarboxylase: MLYCD (104339240).
Malonyl-CoA <=> Very-long-chain 3-oxoacyl-CoA. Very-long-chain acyl-CoA + Malonyl-CoA <=> Very-long-chain 3-oxoacyl-CoA + CO2 + CoA (R10825, EC 2.3.1.199). Catalysed by elongation of very long chain fatty acids protein 6: ELOVL6; elongation of very long chain fatty acids protein 2: ELOVL2 (104326707); elongation of very long chain fatty acids protein 5: ELOVL5 (104336489); elongation of very long chain fatty acids protein 1: ELOVL1 (104338814); elongation of very long chain fatty acids protein 4: ELOVL4 (104330427), 104333015; elongation of very long chain fatty acids protein 7: ELOVL7 (104337717).
Acetoacetyl-CoA <=> Acetoacetate. Succinyl-CoA + Acetoacetate <=> Succinate + Acetoacetyl-CoA (R00410, EC 2.8.3.5). Catalysed by 3-oxoacid CoA-transferase: OXCT1 (104337765).
Acetoacetyl-CoA <=> Acetoacetate. ATP + Acetoacetate + CoA <=> AMP + Diphosphate + Acetoacetyl-CoA (R01357, EC 6.2.1.16). Catalysed by acetoacetyl-CoA synthetase: AACS (104327598).
Cholesterol <=> Cholesterol sulfate. Cholesterol + Sulfate <=> Cholesterol sulfate + H2O (R08941, EC 3.1.6.2). Catalysed by steryl-sulfatase: STS (104337545).
Cholesterol <=> Cholesterol sulfate. Cholesterol + 3'-Phosphoadenylyl sulfate <=> Cholesterol sulfate + Adenosine 3',5'-bisphosphate (R08977, EC 2.8.2.2). Catalysed by alcohol sulfotransferase: SULT2B1 (104327266).
Cholesterol <=> 7-Dehydrocholesterol. Cholesterol + Oxygen + NADH + H+ <=> 7-Dehydrocholesterol + NAD+ + 2 H2O (R11007, EC 1.14.19.21). Catalysed by cholesterol 7-desaturase: 104335383.
Cholesterol <=> 7-Dehydrocholesterol. Cholesterol + Oxygen + NADPH + H+ <=> 7-Dehydrocholesterol + NADP+ + 2 H2O (R11008, EC 1.14.19.21). Catalysed by cholesterol 7-desaturase: 104335383.
3alpha,7alpha-Dihydroxy-5beta-cholestane <=> 3alpha,7alpha,12alpha-Trihydroxy-5beta-cholestane. 3alpha,7alpha-Dihydroxy-5beta-cholestane + [Reduced NADPH---hemoprotein reductase] + Oxygen <=> 3alpha,7alpha,12alpha-Trihydroxy-5beta-cholestane + [Oxidized NADPH---hemoprotein reductase] + H2O (R07204, EC 1.14.14.139). Catalysed by sterol 12-alpha-hydroxylase: CYP8B1.
24-Methylenecholesterol <=> 24-epi-Campesterol. 24-Methylenecholesterol + NADPH + H+ <=> 24-epi-Campesterol + NADP+ (R11096, EC 1.3.1.-). Catalysed by Delta24-sterol reductase: DHCR24.
Carnosine <=> beta-Alanyl-N(pi)-methyl-L-histidine. S-Adenosyl-L-methionine + Carnosine <=> S-Adenosyl-L-homocysteine + beta-Alanyl-N(pi)-methyl-L-histidine (R02144, EC 2.1.1.22). Catalysed by carnosine N-methyltransferase: CARNMT1 (104333373); carnosine N-methyltransferase: 104333257.
beta-Alanine <=> Carnosine. Carnosine + H2O <=> beta-Alanine + L-Histidine (R01166, EC 3.4.13.18, 3.4.13.20). Catalysed by beta-Ala-His dipeptidase: CNDP1 (104334065); cytosolic nonspecific dipeptidase: CNDP2 (104334047).
beta-Alanine + N(pi)-Methyl-L-histidine <=> beta-Alanyl-N(pi)-methyl-L-histidine. beta-Alanyl-N(pi)-methyl-L-histidine + H2O <=> beta-Alanine + N(pi)-Methyl-L-histidine (R03288, EC 3.4.13.20). Catalysed by beta-Ala-His dipeptidase: CNDP1.
3-Oxopropanoate <=> beta-Alanine. beta-Alanine + 2-Oxoglutarate <=> 3-Oxopropanoate + L-Glutamate (R00908, EC 2.6.1.19). Catalysed by 4-aminobutyrate aminotransferase / (S)-3-amino-2-methylpropionate transaminase: ABAT.
Propanoyl-CoA <=> (S)-Methylmalonyl-CoA. (S)-Methylmalonyl-CoA <=> Propanoyl-CoA + CO2 (R00923, EC 4.1.1.-). Catalysed by ethylmalonyl-CoA/methylmalonyl-CoA decarboxylase: ECHDC1 (104327043).
Methylmalonate <=> (R)-Methylmalonyl-CoA. Methylmalonate + CoA + ATP <=> (R)-Methylmalonyl-CoA + AMP + Diphosphate (R03383, EC 6.2.1.-). Catalysed by malonyl-CoA/methylmalonyl-CoA synthetase: ACSF3 (104337077).
Propanoyl-CoA <=> 2-Methylacetoacetyl-CoA. Propanoyl-CoA + Acetyl-CoA <=> CoA + 2-Methylacetoacetyl-CoA (R00927, EC 2.3.1.16). Catalysed by acetyl-CoA acyltransferase 2: ACAA2; acetyl-CoA acyltransferase: HADHB; acetyl-CoA acyltransferase 1: ACAA1.
Propanoyl-CoA <=> Enzyme N6-(S-propyldihydrolipoyl)lysine. Propanoyl-CoA + Enzyme N6-(dihydrolipoyl)lysine <=> CoA + Enzyme N6-(S-propyldihydrolipoyl)lysine (R10998, EC 2.3.1.168). Catalysed by 2-oxoisovalerate dehydrogenase E2 component (dihydrolipoyl transacylase): DBT.
L-Glutamate <=> L-Glutamine. L-Glutamine + H2O <=> L-Glutamate + Ammonia (R00256, EC 3.5.1.2). Catalysed by glutaminase: GLS (104328406).
2-Oxoglutaramate <=> 2-Oxoglutarate. 2-Oxoglutaramate + H2O <=> 2-Oxoglutarate + Ammonia (R00269, EC 3.5.1.3). Catalysed by omega-amidase: NIT2 (104333876).
L-Glutamate <=> (S)-1-Pyrroline-5-carboxylate. (S)-1-Pyrroline-5-carboxylate + NAD+ + 2 H2O <=> L-Glutamate + NADH + H+ (R00707, EC 1.2.1.88). Catalysed by 1-pyrroline-5-carboxylate dehydrogenase: ALDH4A1.
2-Oxoglutarate <=> L-Glutamate. L-Glutamate + NAD+ + H2O <=> 2-Oxoglutarate + Ammonia + NADH + H+ (R00243, EC 1.4.1.3). Catalysed by glutamate dehydrogenase (NAD(P)+): 104336760, GLUD1.
Glycine + 2-Oxoglutarate <=> Glyoxylate + L-Glutamate. Glycine + H2O + Oxygen <=> Glyoxylate + Ammonia + Hydrogen peroxide (R00366, EC 1.4.3.3). Catalysed by D-amino-acid oxidase: DAO (104331919).
Glyoxylate <=> Glycolate. Glycolate + NADP+ <=> Glyoxylate + NADPH + H+ (R00465, EC 1.1.1.79). Catalysed by glyoxylate/hydroxypyruvate reductase: GRHPR.
Glyoxylate <=> (4R)-4-Hydroxy-2-oxoglutarate. (4R)-4-Hydroxy-2-oxoglutarate <=> Pyruvate + Glyoxylate (R00471, EC 4.1.3.16). Catalysed by 4-hydroxy-2-oxoglutarate aldolase: HOGA1 (104332280).
(4R)-4-Hydroxy-2-oxoglutarate <=> L-erythro-4-Hydroxyglutamate. L-erythro-4-Hydroxyglutamate + 2-Oxoglutarate <=> (4R)-4-Hydroxy-2-oxoglutarate + L-Glutamate (R05052, EC 2.6.1.1). Catalysed by aspartate aminotransferase, cytoplasmic: GOT1; aspartate aminotransferase, mitochondrial: GOT2.
L-erythro-4-Hydroxyglutamate <=> L-1-Pyrroline-3-hydroxy-5-carboxylate. L-1-Pyrroline-3-hydroxy-5-carboxylate + NAD+ + 2 H2O <=> L-erythro-4-Hydroxyglutamate + NADH + H+ (R04444, EC 1.2.1.88). Catalysed by 1-pyrroline-5-carboxylate dehydrogenase: ALDH4A1.
L-erythro-4-Hydroxyglutamate <=> L-1-Pyrroline-3-hydroxy-5-carboxylate. L-1-Pyrroline-3-hydroxy-5-carboxylate + NADP+ + 2 H2O <=> L-erythro-4-Hydroxyglutamate + NADPH + H+ (R04445, EC 1.2.1.88). Catalysed by 1-pyrroline-5-carboxylate dehydrogenase: ALDH4A1.
L-erythro-4-Hydroxyglutamate <=> L-4-Hydroxyglutamate semialdehyde. L-erythro-4-Hydroxyglutamate + NADH + H+ <=> L-4-Hydroxyglutamate semialdehyde + NAD+ + H2O (R05051, EC 1.2.1.88). Catalysed by 1-pyrroline-5-carboxylate dehydrogenase: ALDH4A1.
L-Serine + Glyoxylate <=> Glycine + Hydroxypyruvate. L-Serine + Pyruvate <=> Hydroxypyruvate + L-Alanine (R00585, EC 2.6.1.51). Catalysed by alanine-glyoxylate transaminase / serine-glyoxylate transaminase / serine-pyruvate transaminase: AGXT.
Pyridoxine <=> Pyridoxine phosphate. ATP + Pyridoxine <=> ADP + Pyridoxine phosphate (R01909, EC 2.7.1.35). Catalysed by pyridoxine kinase: PDXK (104327693).
Pyridoxine <=> Pyridoxine phosphate. Pyridoxine + Orthophosphate <=> Pyridoxine phosphate + H2O (R01911, EC 3.1.3.74). Catalysed by pyridoxal phosphate phosphatase PHOSPHO2: PHOSPHO2 (104328982).
Hydroxypyruvate <=> 2-Hydroxy-3-oxopropanoate (R01394, EC 5.3.1.22). Catalysed by hydroxypyruvate isomerase: HYI (104338858).
Glycine <=> L-2-Amino-3-oxobutanoic acid. Acetyl-CoA + Glycine <=> CoA + L-2-Amino-3-oxobutanoic acid (R00371, EC 2.3.1.29). Catalysed by glycine C-acetyltransferase: GCAT (104332392).
L-Threonine <=> L-2-Amino-3-oxobutanoic acid. L-Threonine + NAD+ <=> L-2-Amino-3-oxobutanoic acid + NADH + H+ (R01465, EC 1.1.1.103). Catalysed by threonine 3-dehydrogenase: 104336472.
L-Aspartate <=> N-Acetyl-L-aspartate. Acetyl-CoA + L-Aspartate <=> CoA + N-Acetyl-L-aspartate (R00487, EC 2.3.1.17). Catalysed by aspartate N-acetyltransferase: ASPNAT (104329625).
L-Aspartate <=> N-Acetyl-L-aspartate. N-Acetyl-L-aspartate + H2O <=> Acetate + L-Aspartate (R00488, EC 3.5.1.15). Catalysed by aspartoacylase: ASPA (104339617).
D-Aspartate <=> Oxaloacetate. D-Aspartate + H2O + Oxygen <=> Oxaloacetate + Ammonia + Hydrogen peroxide (R00359, EC 1.4.3.1). Catalysed by D-aspartate oxidase: DDO (104332681).
Acetate <=> Acetyl-CoA. Acetyl-CoA + H2O <=> CoA + Acetate (R00227, EC 3.1.2.1). Catalysed by acetyl-CoA hydrolase: ACOT12 (104335504).
Acetate <=> Acetyl adenylate. ATP + Acetate <=> Diphosphate + Acetyl adenylate (R00316, EC 6.2.1.1). Catalysed by acetyl-CoA synthetase: 104334007, ACSS1, ACSS2.
Acetyl adenylate <=> Acetyl-CoA. Acetyl adenylate + CoA <=> AMP + Acetyl-CoA (R00236, EC 6.2.1.1). Catalysed by acetyl-CoA synthetase: 104334007, ACSS1, ACSS2.
Acetaldehyde <=> Acetate. Acetaldehyde + NAD+ + H2O <=> Acetate + NADH + H+ (R00710, EC 1.2.1.3). Catalysed by aldehyde dehydrogenase (NAD+): ALDH2, ALDH3A2; aldehyde dehydrogenase family 9 member A1: ALDH9A1; aldehyde dehydrogenase family 7 member A1: ALDH7A1.
Acetaldehyde <=> Acetate. Acetaldehyde + NADP+ + H2O <=> Acetate + NADPH + H+ (R00711, EC 1.2.1.5). Catalysed by aldehyde dehydrogenase (NAD(P)+): 104328554, 104328555.
Acetyl phosphate <=> Acetate. Acetyl phosphate + H2O <=> Acetate + Orthophosphate (R00317, EC 3.6.1.7). Catalysed by acylphosphatase: ACYP2 (104326516).
Pyruvate <=> Acetyl-CoA. Pyruvate + CoA + NAD+ <=> Acetyl-CoA + CO2 + NADH + H+ (R00209, EC 1.2.1.104). Catalysed by pyruvate dehydrogenase E1 component subunit alpha: PDHA1 (104334997); pyruvate dehydrogenase E1 component subunit beta: PDHB (104331362); dihydrolipoyl dehydrogenase: DLD; pyruvate dehydrogenase E2 component (dihydrolipoyllysine-residue acetyltransferase): DLAT (104338595).
Pyruvate <=> (S)-Lactate. (S)-Lactate + NAD+ <=> Pyruvate + NADH + H+ (R00703, EC 1.1.1.27). Catalysed by L-lactate dehydrogenase: 104330107, LDHB (104335269).
Pyruvate <=> L-Cysteine. L-Cysteine + H2O <=> Hydrogen sulfide + Pyruvate + Ammonia (R00782, EC 4.4.1.1, 4.4.1.13). Catalysed by kynurenine---oxoglutarate transaminase / cysteine-S-conjugate beta-lyase / glutamine---phenylpyruvate transaminase: CCBL1, KYAT3; cystathionine gamma-lyase: CTH.
L-Cystine <=> Thiocysteine. L-Cystine + H2O <=> Pyruvate + Ammonia + Thiocysteine (R02408, EC 4.4.1.1, 4.4.1.13). Catalysed by kynurenine---oxoglutarate transaminase / cysteine-S-conjugate beta-lyase / glutamine---phenylpyruvate transaminase: CCBL1, KYAT3; cystathionine gamma-lyase: CTH.
L-Cysteate <=> 3-Sulfopyruvate. L-Cysteate + 2-Oxoglutarate <=> 3-Sulfopyruvate + L-Glutamate (R02433, EC 2.6.1.1). Catalysed by aspartate aminotransferase, cytoplasmic: GOT1; aspartate aminotransferase, mitochondrial: GOT2.
Pyruvate <=> Mercaptopyruvate. Mercaptopyruvate + Thioredoxin <=> Hydrogen sulfide + Pyruvate + Thioredoxin disulfide (R03105, EC 2.8.1.2). Catalysed by thiosulfate/3-mercaptopyruvate sulfurtransferase: TST (104332361), MPST (104332363).
Mercaptopyruvate <=> L-Cysteine. L-Cysteine + 2-Oxoglutarate <=> Mercaptopyruvate + L-Glutamate (R00895, EC 2.6.1.3). Catalysed by cysteine transaminase: CISD1 (104329789).
3-Sulfinylpyruvate <=> 3-Sulfino-L-alanine. 3-Sulfino-L-alanine + 2-Oxoglutarate <=> 3-Sulfinylpyruvate + L-Glutamate (R02619, EC 2.6.1.1). Catalysed by aspartate aminotransferase, cytoplasmic: GOT1; aspartate aminotransferase, mitochondrial: GOT2.
3-Sulfino-L-alanine <=> L-Cysteine. L-Cysteine + Oxygen <=> 3-Sulfino-L-alanine (R00893, EC 1.13.11.20). Catalysed by cysteine dioxygenase: CDO1 (104337942).
L-Cysteine + [Enzyme]-cysteine <=> [Enzyme]-S-sulfanylcysteine. [Enzyme]-cysteine + L-Cysteine <=> [Enzyme]-S-sulfanylcysteine + L-Alanine (R07460, EC 2.8.1.7). Catalysed by cysteine desulfurase: NFS1 (104328263).
3-Sulfino-L-alanine <=> Hypotaurine. 3-Sulfino-L-alanine <=> Hypotaurine + CO2 (R02466, EC 4.1.1.15, 4.1.1.29). Catalysed by glutamate decarboxylase: GAD1, GAD2; sulfinoalanine decarboxylase / aspartate 1-decarboxylase: GADL1.
Taurine <=> L-Cysteate. L-Cysteate <=> Taurine + CO2 (R01682, EC 4.1.1.15, 4.1.1.29). Catalysed by glutamate decarboxylase: GAD1, GAD2; sulfinoalanine decarboxylase / aspartate 1-decarboxylase: GADL1.
Hypotaurine <=> Taurine. Hypotaurine + NADPH + H+ + Oxygen <=> Taurine + NADP+ + H2O (R12959, EC 1.8.1.-). Catalysed by dimethylaniline monooxygenase (N-oxide forming) / hypotaurine monooxygenase: 104333717, FMO1 (104333752), 104333753, FMO5 (104333764).
Mercaptopyruvate <=> L-Cysteine. L-Cysteine + 2-Oxoglutarate <=> Mercaptopyruvate + Glutamate (R00896, EC 2.6.1.1). Catalysed by aspartate aminotransferase, cytoplasmic: GOT1; aspartate aminotransferase, mitochondrial: GOT2.
Phosphoenolpyruvate <=> Pyruvate. Nucleoside triphosphate + Pyruvate <=> NDP + Phosphoenolpyruvate (R02320, EC 2.7.1.40). Catalysed by pyruvate kinase: PKM.
Oxaloacetate <=> L-Aspartate. L-Aspartate + H2O + Oxygen <=> Oxaloacetate + Ammonia + Hydrogen peroxide (R00357, EC 1.4.3.2). Catalysed by L-amino-acid oxidase: IL4I1.
2-Oxoglutarate <=> Succinyl-CoA. 2-Oxoglutarate + CoA + NAD+ <=> Succinyl-CoA + CO2 + NADH + H+ (R08549, EC 1.2.1.105). Catalysed by 2-oxoglutarate dehydrogenase E1 component: OGDH, OGDHL; dihydrolipoyl dehydrogenase: DLD; 2-oxoglutarate dehydrogenase E2 component (dihydrolipoamide succinyltransferase): DLST.
D-Glutamate <=> D-Glutamine. D-Glutamine + H2O <=> D-Glutamate + Ammonia (R01579, EC 3.5.1.2). Catalysed by glutaminase: GLS.
D-Glutamate <=> 5-Oxo-D-proline. D-Glutamate <=> 5-Oxo-D-proline + H2O (R01583, EC 4.2.1.48). Catalysed by D-glutamate cyclase: DGLUCY (104331484).
trans,trans-Farnesyl diphosphate <=> Squalene. 2 trans,trans-Farnesyl diphosphate + NADPH + H+ <=> Squalene + 2 Diphosphate + NADP+ (R06223, EC 2.5.1.21). Catalysed by farnesyl-diphosphate farnesyltransferase: FDFT1.
Lanosterol <=> 4,4-Dimethyl-5alpha-cholesta-8,14,24-trien-3beta-ol. Lanosterol + 6 Reduced ferredoxin + 6 H+ + 3 Oxygen <=> 4,4-Dimethyl-5alpha-cholesta-8,14,24-trien-3beta-ol + Formate + 6 Oxidized ferredoxin + 4 H2O (R12323, EC 1.14.15.36). Catalysed by sterol 14alpha-demethylase: CYP51A1.
Desmosterol <=> Cholesterol. Cholesterol + NADP+ <=> Desmosterol + H+ + NADPH (R01457, EC 1.3.1.72). Catalysed by Delta24-sterol reductase: DHCR24.
7-Dehydrodesmosterol <=> 7-Dehydrocholesterol. 7-Dehydrodesmosterol + NADPH + H+ <=> 7-Dehydrocholesterol + NADP+ (R07507, EC 1.3.1.72). Catalysed by Delta24-sterol reductase: DHCR24.
Lathosterol <=> 5alpha-Cholesta-7,24-dien-3beta-ol. Lathosterol + NADP+ <=> 5alpha-Cholesta-7,24-dien-3beta-ol + NADPH + H+ (R05703, EC 1.3.1.72). Catalysed by Delta24-sterol reductase: DHCR24.
2-Methylpropanoyl-CoA <=> 2-Methylprop-2-enoyl-CoA. 2-Methylpropanoyl-CoA + Acceptor <=> 2-Methylprop-2-enoyl-CoA + Reduced acceptor (R02661, EC 1.3.8.1, 1.3.8.5, 1.3.8.7, 1.3.99.-). Catalysed by butyryl-CoA dehydrogenase: ACADS; acyl-CoA dehydrogenase: ACADM; short-chain 2-methylacyl-CoA dehydrogenase: ACADSB; isobutyryl-CoA dehydrogenase: ACAD8 (104336425).
2-Methylprop-2-enoyl-CoA <=> (S)-3-Hydroxyisobutyryl-CoA. 2-Methylprop-2-enoyl-CoA + H2O <=> (S)-3-Hydroxyisobutyryl-CoA (R04224, EC 4.2.1.17). Catalysed by enoyl-CoA hydratase / 3-hydroxyacyl-CoA dehydrogenase / 3,2-trans-enoyl-CoA isomerase: EHHADH; enoyl-CoA hydratase / long-chain 3-hydroxyacyl-CoA dehydrogenase: HADHA.
(S)-3-Hydroxyisobutyryl-CoA <=> (S)-3-Hydroxyisobutyrate. (S)-3-Hydroxyisobutyryl-CoA + H2O <=> CoA + (S)-3-Hydroxyisobutyrate (R05064, EC 3.1.2.4). Catalysed by 3-hydroxyisobutyryl-CoA hydrolase: HIBCH.
(S)-3-Hydroxyisobutyrate <=> (S)-Methylmalonate semialdehyde. (S)-3-Hydroxyisobutyrate + NAD+ <=> (S)-Methylmalonate semialdehyde + NADH + H+ (R05066, EC 1.1.1.31). Catalysed by 3-hydroxyisobutyrate dehydrogenase: HIBADH (104335592).
(S)-Methylmalonate semialdehyde <=> Propanoyl-CoA. (S)-Methylmalonate semialdehyde + CoA + NAD+ <=> Propanoyl-CoA + CO2 + NADH + H+ (R00935, EC 1.2.1.27). Catalysed by malonate-semialdehyde dehydrogenase (acetylating) / methylmalonate-semialdehyde dehydrogenase: ALDH6A1.
(S)-Methylmalonate semialdehyde <=> Methylmalonate. (S)-Methylmalonate semialdehyde + NAD+ + H2O <=> Methylmalonate + NADH + H+ (R03869, EC 1.2.1.3). Catalysed by aldehyde dehydrogenase (NAD+): ALDH2, ALDH3A2; aldehyde dehydrogenase family 9 member A1: ALDH9A1; aldehyde dehydrogenase family 7 member A1: ALDH7A1.
(S)-Methylmalonate semialdehyde <=> Methylmalonate. Methylmalonate + Hydrogen peroxide <=> (S)-Methylmalonate semialdehyde + Oxygen + H2O (R03871, EC 1.2.3.1). Catalysed by aldehyde oxidase: AOX1.
(S)-Methylmalonate semialdehyde <=> L-3-Aminoisobutanoate. L-3-Aminoisobutanoate + 2-Oxoglutarate <=> (S)-Methylmalonate semialdehyde + L-Glutamate (R04188, EC 2.6.1.22). Catalysed by 4-aminobutyrate aminotransferase / (S)-3-amino-2-methylpropionate transaminase: ABAT.
2-Methylpropanoyl-CoA <=> [Dihydrolipoyllysine-residue (2-methylpropanoyl)transferase] S-(2-methylpropanoyl)dihydrolipoyllysine. 2-Methylpropanoyl-CoA + Enzyme N6-(dihydrolipoyl)lysine <=> CoA + [Dihydrolipoyllysine-residue (2-methylpropanoyl)transferase] S-(2-methylpropanoyl)dihydrolipoyllysine (R02662, EC 2.3.1.168). Catalysed by 2-oxoisovalerate dehydrogenase E2 component (dihydrolipoyl transacylase): DBT.
(9Z,12Z,15Z)-Octadecatrienoic acid <=> Phosphatidylcholine. Phosphatidylcholine + H2O <=> 1-Acyl-sn-glycero-3-phosphocholine + (9Z,12Z,15Z)-Octadecatrienoic acid (R07859, EC 3.1.1.4). Catalysed by secretory phospholipase A2: PLA2G12A (104327257), PLA2G12B (104329777), PLA2G10 (104331048), PLA2G1B (104331449), 104333896, 104335954, 104335955, 104335968; cytosolic phospholipase A2: PLA2G4A (104326324), 104328115, 104328116, 104328117, PLA2G4F (104328118), PLA2G4B (104328175), 104328178, 104328179, 104328181; calcium-independent phospholipase A2: PLA2G6 (104332401).
Phosphatidylcholine <=> Phosphatidate. Phosphatidylcholine + H2O <=> Phosphatidate + Choline (R01310, EC 3.1.4.4). Catalysed by phospholipase D1/2: PLD1 (104334408); phospholipase D3/4: PLD4 (104338417), PLD3 (104339345).
Phosphatidylcholine <=> Phosphatidylserine. Phosphatidylcholine + L-Serine <=> Phosphatidylserine + Choline (R07377). Catalysed by phosphatidylserine synthase 1: PTDSS1 (104337591).
Phenylpyruvate <=> 2-Hydroxyphenylacetate. Phenylpyruvate + Oxygen <=> 2-Hydroxyphenylacetate + CO2 (R01372, EC 1.13.11.27). Catalysed by 4-hydroxyphenylpyruvate dioxygenase: HPD.
Phenylpyruvate <=> 2-Hydroxy-3-phenylpropenoate (R01378, EC 5.3.2.1). Catalysed by phenylpyruvate tautomerase: MIF (104328220).
L-Phenylalanine <=> Phenylpyruvate. L-Phenylalanine + H2O + Oxygen <=> Phenylpyruvate + Ammonia + Hydrogen peroxide (R00689, EC 1.4.3.2). Catalysed by L-amino-acid oxidase: IL4I1.
Phenylacetic acid <=> Phenylacetaldehyde. Phenylacetaldehyde + NAD+ + H2O <=> Phenylacetic acid + NADH + H+ (R02536, EC 1.2.1.5). Catalysed by aldehyde dehydrogenase (NAD(P)+): 104328554, 104328555.
Phenylacetic acid <=> Phenylacetaldehyde. Phenylacetaldehyde + NADP+ + H2O <=> Phenylacetic acid + NADPH + H+ (R02537, EC 1.2.1.5). Catalysed by aldehyde dehydrogenase (NAD(P)+): 104328554, 104328555.
3-Fumarylpyruvate <=> Fumarate + Pyruvate. 3-Fumarylpyruvate + H2O <=> Fumarate + Pyruvate (R01085, EC 3.7.1.5). Catalysed by acylpyruvate hydrolase: FAHD1 (104330733).
Gentisate aldehyde <=> 2,5-Dihydroxybenzoate. 2,5-Dihydroxybenzoate + Hydrogen peroxide <=> Gentisate aldehyde + Oxygen + H2O (R02657, EC 1.2.3.1). Catalysed by aldehyde oxidase: AOX1.
L-Phenylalanine <=> Phenethylamine. L-Phenylalanine <=> Phenethylamine + CO2 (R00699, EC 4.1.1.28). Catalysed by aromatic-L-amino-acid/L-tryptophan decarboxylase: DDC.
L-Phenylalanine <=> L-Tyrosine. Tetrahydrobiopterin + L-Phenylalanine + Oxygen <=> Dihydrobiopterin + L-Tyrosine + H2O (R01795, EC 1.14.16.1). Catalysed by phenylalanine-4-hydroxylase: PAH (104338272).
L-Tyrosine + 3,4-Dihydroxy-L-phenylalanine <=> Dopaquinone. 3,4-Dihydroxy-L-phenylalanine + L-Tyrosine + Oxygen <=> Dopaquinone + 3,4-Dihydroxy-L-phenylalanine + H2O (R02078, EC 1.14.18.1). Catalysed by tyrosinase: TYR.
3-(4-Hydroxyphenyl)pyruvate <=> 2-Hydroxy-3-(4-hydroxyphenyl)propenoate (R03342, EC 5.3.2.1). Catalysed by phenylpyruvate tautomerase: MIF.
4-Hydroxyphenylacetaldehyde <=> 4-Hydroxyphenylacetate. 4-Hydroxyphenylacetaldehyde + NAD+ + H2O <=> 4-Hydroxyphenylacetate + NADH + H+ (R02695, EC 1.2.1.5). Catalysed by aldehyde dehydrogenase (NAD(P)+): 104328554, 104328555.
4-Hydroxyphenylacetaldehyde <=> 4-Hydroxyphenylacetate. 4-Hydroxyphenylacetaldehyde + NADP+ + H2O <=> 4-Hydroxyphenylacetate + NADPH + H+ (R02697, EC 1.2.1.5). Catalysed by aldehyde dehydrogenase (NAD(P)+): 104328554, 104328555.
4-Coumaryl alcohol <=> p-Hydroxyphenyl lignin (R04007, EC 1.11.1.7). Catalysed by peroxiredoxin 6: PRDX6 (104333761).
Coniferyl alcohol <=> Guaiacyl lignin (R02596, EC 1.11.1.7). Catalysed by peroxiredoxin 6: PRDX6.
Sinapyl alcohol <=> Syringyl lignin (R03919, EC 1.11.1.7). Catalysed by peroxiredoxin 6: PRDX6.
cis-Aconitate <=> Itaconate. cis-Aconitate <=> Itaconate + CO2 (R02243, EC 4.1.1.6). Catalysed by aconitate decarboxylase: 104333407, ACOD1 (104336655).
Citrate <=> beta-Citryl-L-glutamate. ATP + Citrate + L-Glutamate <=> ADP + Orthophosphate + beta-Citryl-L-glutamate (R10677, EC 6.3.1.17). Catalysed by beta-citrylglutamate/N-acetylaspartylglutamate synthase: RIMKLB (104332450).
3-Phospho-D-glyceroyl phosphate <=> 2,3-Bisphospho-D-glycerate (R01662, EC 5.4.2.4). Catalysed by bisphosphoglycerate/phosphoglycerate mutase: BPGM.
2,3-Bisphospho-D-glycerate <=> 3-Phospho-D-glycerate. 2,3-Bisphospho-D-glycerate + Protein histidine <=> 3-Phospho-D-glycerate + Protein N(tau)-phospho-L-histidine (R01516, EC 5.4.2.11). Catalysed by bisphosphoglycerate/phosphoglycerate mutase: BPGM.
2,3-Bisphospho-D-glycerate <=> 2-Phospho-D-glycerate. 2,3-Bisphospho-D-glycerate + H2O <=> 2-Phospho-D-glycerate + Orthophosphate (R09532, EC 3.1.3.80). Catalysed by multiple inositol-polyphosphate phosphatase / 2,3-bisphosphoglycerate 3-phosphatase: MINPP1 (104330396).
D-Ribulose 5-phosphate <=> D-Ribulose. ATP + D-Ribulose <=> ADP + D-Ribulose 5-phosphate (R01526, EC 2.7.1.47). Catalysed by D-ribulokinase: FGGY (104328015).
GTP <=> GMP. GTP + H2O <=> GMP + Diphosphate (R00426, EC 3.6.1.9). Catalysed by ectonucleotide pyrophosphatase/phosphodiesterase family member 1/3: ENPP3, ENPP1.
GMP <=> GDP. GDP + H2O <=> GMP + Orthophosphate (R00328, EC 3.6.1.5, 3.6.1.6). Catalysed by apyrase: ENTPD3, ENTPD1, ENTPD8, 104338629, 104338630; ectonucleoside triphosphate diphosphohydrolase 5/6: ENTPD5 (104333604); ectonucleoside triphosphate diphosphohydrolase 4: ENTPD4 (104339561).
GDP <=> GTP. GTP + H2O <=> GDP + Orthophosphate (R00335, EC 3.6.1.5). Catalysed by apyrase: ENTPD3, ENTPD1, ENTPD8, 104338629, 104338630.
GDP <=> GTP. GTP + Pyruvate <=> GDP + Phosphoenolpyruvate (R00430, EC 2.7.1.40). Catalysed by pyruvate kinase: PKM.
GTP <=> 3',5'-Cyclic GMP. GTP <=> 3',5'-Cyclic GMP + Diphosphate (R00434, EC 4.6.1.1, 4.6.1.2). Catalysed by adenylate cyclase 1: ADCY1 (104334085); adenylate cyclase 2: ADCY2 (104337731); adenylate cyclase 3: ADCY3 (104334752); adenylate cyclase 5: ADCY5 (104337463); adenylate cyclase 7: ADCY7 (104338983); adenylate cyclase 8: ADCY8 (104335886); adenylate cyclase 9: ADCY9 (104331018); guanylate cyclase soluble subunit alpha: GUCY1A1 (104331610), GUCY1A2 (104333064); guanylate cyclase soluble subunit beta: GUCY1B1 (104331609), 104337981; heat-stable enterotoxin receptor: GUCY2C (104329897); guanylate cyclase 2D/E: GUCY2D (104334686); guanylate cyclase 2F: GUCY2F (104326270); atrial natriuretic peptide receptor 2: 104338373.
3',5'-Cyclic GMP <=> GMP. 3',5'-Cyclic GMP + H2O <=> GMP (R01234, EC 3.1.4.17, 3.1.4.35). Catalysed by cGMP-inhibited 3',5'-cyclic phosphodiesterase B: PDE3B (104330139); dual 3',5'-cyclic-AMP and -GMP phosphodiesterase 11: PDE11A (104329021); calcium/calmodulin-dependent 3',5'-cyclic nucleotide phosphodiesterase: PDE1C (104337162), PDE1A (104339449); rod cGMP-specific 3',5'-cyclic phosphodiesterase subunit beta: PDE6B (104333546); cone cGMP-specific 3',5'-cyclic phosphodiesterase subunit alpha': PDE6C (104330450); retinal rod rhodopsin-sensitive cGMP 3',5'-cyclic phosphodiesterase subunit delta: PDE6D (104326440); retinal cone rhodopsin-sensitive cGMP 3',5'-cyclic phosphodiesterase subunit gamma: PDE6H (104334493); high affinity cGMP-specific 3',5'-cyclic phosphodiesterase 9: PDE9A (104327699); cGMP-specific 3',5'-cyclic phosphodiesterase: PDE5A (104331246); cGMP-dependent 3',5'-cyclic phosphodiesterase: PDE2A (104333608); cAMP and cAMP-inhibited cGMP 3',5'-cyclic phosphodiesterase 10: PDE10A (104331769); cGMP-inhibited 3',5'-cyclic phosphodiesterase A: PDE3A (104338088).
Guanine <=> GMP. GMP + Diphosphate <=> Guanine + 5-Phospho-alpha-D-ribose 1-diphosphate (R01229, EC 2.4.2.8). Catalysed by hypoxanthine phosphoribosyltransferase: HPRT1 (104335731), 104339190.
Xanthine <=> Xanthosine 5'-phosphate. Xanthosine 5'-phosphate + Diphosphate <=> Xanthine + 5-Phospho-alpha-D-ribose 1-diphosphate (R02142, EC 2.4.2.8). Catalysed by hypoxanthine phosphoribosyltransferase: HPRT1, 104339190.
Xanthosine 5'-phosphate <=> Xanthosine. Xanthosine 5'-phosphate + H2O <=> Xanthosine + Orthophosphate (R02719, EC 3.1.3.5). Catalysed by 5'-nucleotidase: 104330164, NT5C1B, NT5C, NT5C1A, NT5M, NT5C2; 5'-nucleotidase: NT5E.
Xanthosine <=> Xanthine. Xanthosine + Orthophosphate <=> Xanthine + alpha-D-Ribose 1-phosphate (R02297, EC 2.4.2.1). Catalysed by purine-nucleoside phosphorylase: PNP.
1,7-Dimethylxanthine <=> 5-Acetylamino-6-formylamino-3-methyluracil (R07940, EC 2.3.1.5). Catalysed by arylamine N-acetyltransferase: 104339200, 104339201, 104339202.
1,7-Dimethylxanthine <=> 1,7-Dimethyluric acid. 1,7-Dimethylxanthine + Oxygen + H2O <=> 1,7-Dimethyluric acid + Hydrogen peroxide (R07977, EC 1.17.3.2). Catalysed by xanthine dehydrogenase/oxidase: XDH.
dGTP <=> dGMP. dGTP + H2O <=> dGMP + Diphosphate (R01855, EC 3.6.1.-). Catalysed by XTP/dITP diphosphohydrolase: ITPA (104333757).
